One subsystem of B_longum_NCC2705 (cumbof/muODE), a genome-scale metabolic model of an organism or community that the file does not name: 12 reactions and 5 genes.

reaction | equation | compartment | EC | gene rule | PMID
(3R)-3-Hydroxybutanoyl-[acyl-carrier-protein] hydro-lyase | D-3-Hydroxyhexanoyl-[acp] <-> H2O + (2E)-Hexenoyl-[acp] | cytosol | 2.3.1.85, 2.3.1.86 | NC_004307_2_1556 or NC_004307_2_1766 or NC_004307_2_361 or NC_004307_2_545 or NC_004307_2_988 | -
(3R)-3-Hydroxypalmitoyl-[acyl-carrier-protein] hydro-lyase | R-3-hydroxypalmitoyl-acyl-carrierprotein- <-> H2O + (2E)-Hexadecenoyl-[acp] | cytosol | 2.3.1.85, 2.3.1.86 | NC_004307_2_1556 or NC_004307_2_1766 or NC_004307_2_361 or NC_004307_2_545 or NC_004307_2_988 | -
(3R)-3-Hydroxybutanoyl-[acyl-carrier-protein] hydro-lyase | (R)-3-Hydroxyoctanoyl-[acyl-carrier protein] -> H2O + (2E)-Octenoyl-[acp] | cytosol | 2.3.1.85, 2.3.1.86 | NC_004307_2_1556 or NC_004307_2_1766 or NC_004307_2_361 or NC_004307_2_545 or NC_004307_2_988 | -
(3R)-3-Hydroxypalmitoyl-[acyl-carrier-protein] hydro-lyase | HMA <-> H2O + (2E)-Tetradecenoyl-[acp] | cytosol | 2.3.1.85, 2.3.1.86 | NC_004307_2_1556 or NC_004307_2_1766 or NC_004307_2_361 or NC_004307_2_545 or NC_004307_2_988 | -
(3R)-3-Hydroxypalmitoyl-[acyl-carrier-protein]:NADP+ oxidoreductase | NADP + R-3-hydroxypalmitoyl-acyl-carrierprotein- <-> H+ + NADPH + 3-oxohexadecanoyl-acp | cytosol | 2.3.1.85, 2.3.1.86 | NC_004307_2_1556 or NC_004307_2_1766 or NC_004307_2_361 or NC_004307_2_545 or NC_004307_2_988 | -
(3R)-3-Hydroxyhexanoyl-[acyl-carrier-protein]:NADP+ oxidoreductase | NADP + D-3-Hydroxyhexanoyl-[acp] <-> H+ + NADPH + 3-Oxohexanoyl-[acp] | cytosol | 2.3.1.85, 2.3.1.86 | NC_004307_2_1556 or NC_004307_2_1766 or NC_004307_2_361 or NC_004307_2_545 or NC_004307_2_988 | -
(3R)-3-Hydroxydecanoyl-[acyl-carrier-protein]:NADP+ oxidoreductase | H+ + NADPH + 3-oxodecanoyl-acp -> NADP + (R)-3-Hydroxydecanoyl-[acyl-carrier protein] | cytosol | 2.3.1.85, 2.3.1.86 | NC_004307_2_1556 or NC_004307_2_1766 or NC_004307_2_361 or NC_004307_2_545 or NC_004307_2_988 | -
(3R)-3-Hydroxybutanoyl-[acyl-carrier-protein] hydro-lyase | (R)-3-Hydroxydecanoyl-[acyl-carrier protein] <-> H2O + (2E)-Decenoyl-[acp] | cytosol | 2.3.1.85, 2.3.1.86 | NC_004307_2_1556 or NC_004307_2_1766 or NC_004307_2_361 or NC_004307_2_545 or NC_004307_2_988 | -
(3R)-3-Hydroxybutanoyl-[acyl-carrier protein]:NADP+ oxidoreductase | NADP + (R)-3-Hydroxybutanoyl-[acyl-carrier protein] <-> H+ + NADPH + Acetoacetyl-ACP | cytosol | 2.3.1.85, 2.3.1.86 | NC_004307_2_1556 or NC_004307_2_1766 or NC_004307_2_361 or NC_004307_2_545 or NC_004307_2_988 | -
(3R)-3-Hydroxydodecanoyl-[acyl-carrier-protein]:NADP+ oxidoreductase | NADP + D-3-Hydroxydodecanoyl-[acp] <-> H+ + NADPH + 3-oxododecanoyl-acp | cytosol | 2.3.1.85, 2.3.1.86 | NC_004307_2_1556 or NC_004307_2_1766 or NC_004307_2_361 or NC_004307_2_545 or NC_004307_2_988 | -
(3R)-3-Hydroxyoctanoyl-[acyl-carrier-protein]:NADP+ oxidoreductase | NADP + (R)-3-Hydroxyoctanoyl-[acyl-carrier protein] <-> H+ + NADPH + 3-oxooctanoyl-acp | cytosol | 2.3.1.85, 2.3.1.86 | NC_004307_2_1556 or NC_004307_2_1766 or NC_004307_2_361 or NC_004307_2_545 or NC_004307_2_988 | -
(3R)-3-Hydroxytetradecanoyl-[acyl-carrier-protein]:NADP+ oxidoreductase | NADP + HMA <-> H+ + NADPH + 3-oxotetradecanoyl-acp | cytosol | 2.3.1.85, 2.3.1.86 | NC_004307_2_1556 or NC_004307_2_1766 or NC_004307_2_361 or NC_004307_2_545 or NC_004307_2_988 | -

Subsystem: PWY-8427